One subsystem of SRR9274872.asm1 (Gibbons-Lab/2021_microbiome_course_data), a genome-scale metabolic model of an organism or community that the file does not name: 5 reactions and 3 genes.
The model file names no subsystems; reactions are grouped by the subsystem or pathway that their identifiers have in BiGG, VMH, KEGG or MetaCyc, so a group may be only a fragment of its pathway.

reaction | equation | compartment | EC | gene rule | PMID
Dehydroglycine Hydratase | Dehydroglycine + H2O + H+ => Glyoxylate + Ammonium | cytosol | - | none (spontaneous) | -
Glyoxalate carboligase | 2 Glyoxylate + H+ => 2-Hydroxy-3-oxopropanoate + CO2 | cytosol | 4.1.1.47 | k141_147_12 | -
Glycolate dehydrogenase (NAD) | Glyoxylate + H+ + Nicotinamide adenine dinucleotide - reduced => Glycolate + Nicotinamide adenine dinucleotide | cytosol | 1.1.1.26, 1.1.1.29, 1.1.1.79 | k141_171_14 | -
Glycolate dehydrogenase (NADP) | Glyoxylate + H+ + Nicotinamide adenine dinucleotide phosphate - reduced => Glycolate + Nicotinamide adenine dinucleotide phosphate | cytosol | 1.1.1.79 | k141_171_14 | -
Glycerate kinase | ATP + (R)-Glycerate => 3-Phospho-D-glycerate + ADP + H+ | cytosol | 2.7.1.31 | k141_119_4 | -

Subsystem: Glyoxylate Metabolism